glucosylglycerol biosynthesis in an organism or community that the file does not name
Subsystem of L_lactis_3A (DriesClose/Validation-PaRMMoSaHN), a genome-scale metabolic model of an organism or community that the file does not name. It holds 8 reactions and 3 genes.

1. sn-Glycerol-3-phosphate:NAD+ 2-oxidoreductase, EC 1.1.1.8
   H+ + NADH + Glycerone-phosphate -> NAD + Glycerol-3-phosphate  (cytosol)
   Genes: EABAIN_07195

2. sn-Glycerol-3-phosphate:NADP+ 2-oxidoreductase, EC 1.1.1.94
   H+ + NADPH + Glycerone-phosphate -> NADP + Glycerol-3-phosphate  (cytosol)
   Genes: EABAIN_07195

3. ATP:alpha-D-glucose-1-phosphate adenylyltransferase, EC 2.7.7.27
   ATP + Glucose-1-phosphate <-> PPi + ADPglucose  (cytosol)
   Genes: EABAIN_03825

4. alpha-D-Glucose 1-phosphate 1,6-phosphomutase, EC 5.4.2.2, 2.7.5.1
   Glucose-1-phosphate <-> D-glucose-6-phosphate  (cytosol)

5. D-Ribose 1,5-phosphomutase, EC 5.4.2.7, 2.7.5.6
   Ribose 1-phosphate <-> ribose-5-phosphate  (cytosol)
   Genes: EABAIN_05320

6. alpha-D-Hexose 1-phosphate 1,6-phosphomutase, EC 5.4.2.2, 2.7.5.1
   alpha-D-Hexose 1-phosphate <-> alpha-D-Hexose 6-phosphate  (cytosol)

7. alpha-D-glucose 1,6-phosphomutase, EC 5.4.2.2, 2.7.5.1
   Glucose-1-phosphate <-> beta-D-Glucose 6-phosphate  (cytosol)

8. D-Ribose 1,5-phosphomutase, EC 5.4.2.7, 2.7.5.6
   Ribose 1-phosphate <-> alpha-D-Ribose 5-phosphate  (cytosol)
   Genes: EABAIN_05320

Genes: EABAIN_07195, EABAIN_03825, EABAIN_05320